SRR9219922.asm1 (Gibbons-Lab/2021_microbiome_course_data): Transport, solvent extrusion
Organism: an organism or community that the file does not name
3 reactions and 2 genes.
The model file names no subsystems; reactions are grouped by the subsystem or pathway that their identifiers have in BiGG, VMH, KEGG or MetaCyc, so a group may be only a fragment of its pathway.

- H+ [periplasm] + Indole 3 acetate [cytosol] => H+ [cytosol] + Indole 3 acetate [periplasm]. Indole 3 acetic acid export  periplasm, no gene assigned.
- H+ [periplasm] + Indole [cytosol] => H+ [cytosol] + Indole [extracellular space]. Indole transport out via proton antiport  cytosolexternal, encoded by k141_92_30.
- ATP [cytosol] + H2O [cytosol] + Phenylethyl alcohol [cytosol] => ADP [cytosol] + H+ [cytosol] + Phenylethyl alcohol [extracellular space] + Phosphate [cytosol]. Phenylethanol extrusiont via ABC system, encoded by k141_355_176.

Genes: k141_92_30, k141_355_176